One subsystem of no_parentheses (marichards/methanococcus), a genome-scale metabolic model of an organism or community that the file does not name: 4 reactions and 3 genes.

reaction | equation | compartment | EC | gene rule | PMID
O-Phospho-L-homoserine phospho-lyase (adding water) | H2O + O-Phospho-L-homoserine => H + L-Threonine + Phosphate | cytoplasm | 4.2.3.1, 4.2.99.2 | mmp0135 | -
O-Phospho-4-hydroxy-L-threonine phospho-lyase (adding water) | H2O + 4-Phosphonooxy-threonine => H + Phosphate + 4-Hydroxy-L-threonine | cytoplasm | 4.2.3.1 | mmp0135 | -
ATP:L-aspartate 4-phosphotransferase | H + ATP + L-Aspartate <=> ADP + 4-Phospho-L-aspartate | cytoplasm | 2.7.2.4 | mmp1017 | -
L-Aspartate-4-semialdehyde:NADP+ oxidoreductase (phosphorylating) | NADPH + 4-Phospho-L-aspartate => NADP + Phosphate + L-Aspartate4-semialdehyde | cytoplasm | 1.2.1.11 | mmp1391 | -

Subsystem: Threonine and Homoserine Biosynthesis